# Microbial metabolism in diverse environments - Plecotus auritus (brown big-eared bat)
KEGG pathway pots01120
Organism: Plecotus auritus (brown big-eared bat)
The steps and any description are KEGG's general ones. This genome's genes are matched to them by orthology.
Only part of this genome's gene assignments is listed here.
Class: Pathway map

[Pentose phosphate pathway, oxidative phase, glucose-6P => ribulose-5P (module M00006, partly present)]
(1) beta-D-Glucose 6-phosphate <=> D-Glucono-1,5-lactone 6-phosphate. Reaction R02736 or R10907.
(2) D-Glucono-1,5-lactone 6-phosphate <=> 6-Phospho-D-gluconate. Reaction R02035.
(3) 6-Phospho-D-gluconate <=> D-Ribulose 5-phosphate. 6-Phospho-D-gluconate + NADP+ <=> D-Ribulose 5-phosphate + CO2 + NADPH + H+ (R01528, EC 1.1.1.44). Catalysed by 6-phosphogluconate dehydrogenase: PGD (308242387). Alternatively: 6-Phospho-D-gluconate + NAD+ <=> D-Ribulose 5-phosphate + CO2 + NADH + H+ (R10221, EC 1.1.1.343). Catalysed by 6-phosphogluconate dehydrogenase: PGD.

[Further reactions]
  Acetyl-CoA <=> Malonyl-CoA. ATP + Acetyl-CoA + HCO3- <=> ADP + Orthophosphate + Malonyl-CoA (R00742, EC 6.4.1.2). Catalysed by acetyl-CoA carboxylase / biotin carboxylase 2: ACACB (308238589).
  3-Hydroxypropionyl-CoA <=> Propenoyl-CoA. 3-Hydroxypropionyl-CoA <=> Propenoyl-CoA + H2O (R03045, EC 4.2.1.17). Catalysed by enoyl-CoA hydratase: ECHS1 (308234811); enoyl-CoA hydratase / 3-hydroxyacyl-CoA dehydrogenase / 3,2-trans-enoyl-CoA isomerase: EHHADH (308241793); enoyl-CoA hydratase / long-chain 3-hydroxyacyl-CoA dehydrogenase: HADHA (308256210).
  Propanoyl-CoA <=> (S)-Methylmalonyl-CoA. ATP + Propanoyl-CoA + HCO3- <=> ADP + Orthophosphate + (S)-Methylmalonyl-CoA (R01859, EC 6.4.1.3). Catalysed by propionyl-CoA carboxylase alpha subunit: PCCA (308245327); propionyl-CoA carboxylase beta subunit: PCCB (308251469).
  (R)-Methylmalonyl-CoA <=> Succinyl-CoA (R00833, EC 5.4.99.2). Catalysed by methylmalonyl-CoA mutase: MMUT (308247388).
  Succinate <=> Fumarate. Quinone + Succinate <=> Hydroquinone + Fumarate (R02164, EC 1.3.5.1). Catalysed by succinate dehydrogenase (ubiquinone) cytochrome b560 subunit: SDHC (308237668).
  Fumarate <=> (S)-Malate. (S)-Malate <=> Fumarate + H2O (R01082, EC 4.2.1.2). Catalysed by fumarate hydratase, class II: FH (308238885).
  Crotonoyl-CoA <=> (S)-3-Hydroxybutanoyl-CoA. (S)-3-Hydroxybutanoyl-CoA <=> Crotonoyl-CoA + H2O (R03026, EC 4.2.1.17). Catalysed by enoyl-CoA hydratase: ECHS1; enoyl-CoA hydratase / 3-hydroxyacyl-CoA dehydrogenase / 3,2-trans-enoyl-CoA isomerase: EHHADH; enoyl-CoA hydratase / long-chain 3-hydroxyacyl-CoA dehydrogenase: HADHA.
  (S)-3-Hydroxybutanoyl-CoA <=> Acetoacetyl-CoA. (S)-3-Hydroxybutanoyl-CoA + NAD+ <=> Acetoacetyl-CoA + NADH + H+ (R01975, EC 1.1.1.35). Catalysed by enoyl-CoA hydratase / 3-hydroxyacyl-CoA dehydrogenase / 3,2-trans-enoyl-CoA isomerase: EHHADH.
  Pyruvate <=> Oxaloacetate. ATP + Pyruvate + HCO3- <=> ADP + Orthophosphate + Oxaloacetate (R00344, EC 6.4.1.1). Catalysed by pyruvate carboxylase: PC (308234617).
  Oxaloacetate <=> (S)-Malate. (S)-Malate + NAD+ <=> Oxaloacetate + NADH + H+ (R00342, EC 1.1.1.37). Catalysed by malate dehydrogenase: MDH2 (308254658).
  2-Oxoglutarate <=> Isocitrate. Isocitrate + NADP+ <=> 2-Oxoglutarate + CO2 + NADPH + H+ (R00267, EC 1.1.1.42). Catalysed by isocitrate dehydrogenase: IDH2 (308238927), IDH1 (308248078).
  Isocitrate <=> cis-Aconitate. Isocitrate <=> cis-Aconitate + H2O (R01900, EC 4.2.1.3). Catalysed by aconitate hydratase: ACO2 (308243885), ACO1 (308248633).
  cis-Aconitate <=> Citrate. Citrate <=> cis-Aconitate + H2O (R01325, EC 4.2.1.3). Catalysed by aconitate hydratase: ACO2, ACO1.
  Citrate <=> Acetyl-CoA. ATP + Citrate + CoA <=> ADP + Orthophosphate + Acetyl-CoA + Oxaloacetate (R00352, EC 2.3.3.8). Catalysed by ATP citrate (pro-S)-lyase: ACLY (308253430).
  Isocitrate <=> Oxalosuccinate. Isocitrate + NADP+ <=> Oxalosuccinate + NADPH + H+ (R01899, EC 1.1.1.42). Catalysed by isocitrate dehydrogenase: IDH2, IDH1.
  Oxalosuccinate <=> 2-Oxoglutarate. Oxalosuccinate <=> 2-Oxoglutarate + CO2 (R00268, EC 1.1.1.42). Catalysed by isocitrate dehydrogenase: IDH2, IDH1.
  2-Oxoglutarate <=> L-Glutamate. L-Glutamate + NADP+ + H2O <=> 2-Oxoglutarate + Ammonia + NADPH + H+ (R00248, EC 1.4.1.3). Catalysed by glutamate dehydrogenase (NAD(P)+): AC0HY7_010182 (308243349), GLUD1 (308257449).
  3-Phospho-D-glyceroyl phosphate <=> D-Glyceraldehyde 3-phosphate. D-Glyceraldehyde 3-phosphate + Orthophosphate + NAD+ <=> 3-Phospho-D-glyceroyl phosphate + NADH + H+ (R01061, EC 1.2.1.12). Catalysed by glyceraldehyde 3-phosphate dehydrogenase (phosphorylating): AC0HY7_007712 (308240879), GAPDH (308243412).
  D-Glyceraldehyde 3-phosphate <=> Glycerone phosphate (R01015, EC 5.3.1.1). Catalysed by triosephosphate isomerase (TIM): TPI1 (308243433).
  D-Glyceraldehyde 3-phosphate + Glycerone phosphate <=> D-Fructose 1,6-bisphosphate. D-Fructose 1,6-bisphosphate <=> Glycerone phosphate + D-Glyceraldehyde 3-phosphate (R01068, EC 4.1.2.13). Catalysed by fructose-bisphosphate aldolase, class I: ALDOB (308247781), ALDOA (308253124), ALDOC (308254566).
  D-Erythrose 4-phosphate + Glycerone phosphate <=> Sedoheptulose 1,7-bisphosphate. Sedoheptulose 1,7-bisphosphate <=> Glycerone phosphate + D-Erythrose 4-phosphate (R01829, EC 4.1.2.13). Catalysed by fructose-bisphosphate aldolase, class I: ALDOB, ALDOA, ALDOC.
  D-Ribose 5-phosphate <=> D-Ribulose 5-phosphate (R01056, EC 5.3.1.6). Catalysed by ribose 5-phosphate isomerase A: RPIA (308243075).
  L-2-Aminoadipate <=> 2-Oxoadipate. L-2-Aminoadipate + 2-Oxoglutarate <=> 2-Oxoadipate + L-Glutamate (R01939, EC 2.6.1.39). Catalysed by kynurenine/2-aminoadipate aminotransferase: AADAT (308252025).
  L-Serine <=> Hydroxypyruvate. L-Serine + Glyoxylate <=> Hydroxypyruvate + Glycine (R00588, EC 2.6.1.45). Catalysed by alanine-glyoxylate transaminase / serine-glyoxylate transaminase / serine-pyruvate transaminase: AGXT (308247808).
  Hydroxypyruvate <=> D-Glycerate. D-Glycerate + NAD+ <=> Hydroxypyruvate + NADH + H+ (R01388, EC 1.1.1.81). Catalysed by glyoxylate/hydroxypyruvate reductase: GRHPR (308249168).
  D-Glycerate <=> 2-Phospho-D-glycerate. D-Glycerate + ATP <=> 2-Phospho-D-glycerate + ADP (R08572, EC 2.7.1.165). Catalysed by glycerate 2-kinase: GLYCTK (308250767).
  5-Carboxy-2-pentenoyl-CoA <=> (3S)-3-Hydroxyadipyl-CoA. 5-Carboxy-2-pentenoyl-CoA + H2O <=> (3S)-3-Hydroxyadipyl-CoA (R06942, EC 4.2.1.17). Catalysed by enoyl-CoA hydratase: ECHS1; enoyl-CoA hydratase / 3-hydroxyacyl-CoA dehydrogenase / 3,2-trans-enoyl-CoA isomerase: EHHADH; enoyl-CoA hydratase / long-chain 3-hydroxyacyl-CoA dehydrogenase: HADHA.
  (3S)-3-Hydroxyadipyl-CoA <=> 3-Oxoadipyl-CoA. (3S)-3-Hydroxyadipyl-CoA + NAD+ <=> 3-Oxoadipyl-CoA + NADH + H+ (R06941, EC 1.1.1.35). Catalysed by enoyl-CoA hydratase / 3-hydroxyacyl-CoA dehydrogenase / 3,2-trans-enoyl-CoA isomerase: EHHADH.
  Oxaloacetate <=> L-Aspartate. L-Aspartate + 2-Oxoglutarate <=> Oxaloacetate + L-Glutamate (R00355, EC 2.6.1.1). Catalysed by aspartate aminotransferase, mitochondrial: GOT2 (308236314).
  Acetate <=> Acetyl-CoA. ATP + Acetate + CoA <=> AMP + Diphosphate + Acetyl-CoA (R00235, EC 6.2.1.1). Catalysed by acetyl-CoA synthetase: ACSS2 (308256205), ACSS1 (308257394).
  (2R)-3-Sulfolactate <=> 3-Sulfopyruvate. (2R)-3-Sulfolactate + NAD+ <=> 3-Sulfopyruvate + NADH + H+ (R07136, EC 1.1.1.37). Catalysed by malate dehydrogenase: MDH2.
  Glycerone <=> Glycerone phosphate. ATP + Glycerone <=> ADP + Glycerone phosphate (R01011, EC 2.7.1.29). Catalysed by triose/dihydroxyacetone kinase / FAD-AMP lyase (cyclizing): TKFC (308234592).
  D-Fructose 6-phosphate <=> D-Fructose 1,6-bisphosphate. ATP + D-Fructose 6-phosphate <=> ADP + D-Fructose 1,6-bisphosphate (R00756, EC 2.7.1.11). Catalysed by 6-phosphofructokinase 1: PFKL (308240868), PFKM (308243520), PFKP (308257205).
  Acetaldehyde <=> Acetate. Acetaldehyde + NAD+ + H2O <=> Acetate + NADH + H+ (R00710, EC 1.2.1.3). Catalysed by aldehyde dehydrogenase family 9 member A1: ALDH9A1 (308237763).
  Ethylene oxide <=> Ethylene glycol. Ethylene oxide + H2O <=> Ethylene glycol (R05842, EC 3.3.2.10). Catalysed by soluble epoxide hydrolase / lipid-phosphate phosphatase: EPHX2 (308251996).
  Glycolate <=> Glyoxylate. Glycolate + NADP+ <=> Glyoxylate + NADPH + H+ (R00465, EC 1.1.1.79). Catalysed by glyoxylate/hydroxypyruvate reductase: GRHPR.
  Succinate <=> Succinyl-CoA. ITP + Succinate + CoA <=> IDP + Orthophosphate + Succinyl-CoA (R00727, EC 6.2.1.4). Catalysed by succinyl-CoA synthetase alpha subunit: SUCLG1 (308256071); succinyl-CoA synthetase beta subunit: SUCLA2 (308244929), SUCLG2 (308252245).
  Fumarate + Acetoacetate <=> 4-Fumarylacetoacetate. Acetoacetate + Fumarate <=> 4-Fumarylacetoacetate + H2O (R01364, EC 3.7.1.2). Catalysed by fumarylacetoacetase: FAH (308239050).
  Pyruvate <=> Phosphoenolpyruvate. ATP + Pyruvate <=> ADP + Phosphoenolpyruvate (R00200, EC 2.7.1.40). Catalysed by pyruvate kinase: PKM (308257384).
  Pyruvate <=> Acetyl-CoA. Pyruvate + CoA + NAD+ <=> Acetyl-CoA + CO2 + NADH + H+ (R00209, EC 1.2.1.104). Catalysed by pyruvate dehydrogenase E1 component subunit beta: PDHB (308251167); dihydrolipoyl dehydrogenase: DLD (308246048).
  L-Glutamate <=> 2-Oxoglutarate. L-Glutamate + NAD+ + H2O <=> 2-Oxoglutarate + Ammonia + NADH + H+ (R00243, EC 1.4.1.3). Catalysed by glutamate dehydrogenase (NAD(P)+): AC0HY7_010182, GLUD1.
  2-Oxoglutarate <=> Succinyl-CoA. 2-Oxoglutarate + CoA + NAD+ <=> Succinyl-CoA + CO2 + NADH + H+ (R08549, EC 1.2.1.105). Catalysed by 2-oxoglutarate dehydrogenase E1 component: OGDHL (308234601), OGDH (308247389); dihydrolipoyl dehydrogenase: DLD; 2-oxoglutarate dehydrogenase E2 component (dihydrolipoamide succinyltransferase): DLST (308234570).
  L-Glutamate <=> 4-Aminobutanoate. L-Glutamate <=> 4-Aminobutanoate + CO2 (R00261, EC 4.1.1.15). Catalysed by glutamate decarboxylase: GAD2 (308247796), GAD1 (308248647).
  L-Glutamate <=> L-Glutamyl-tRNA(Glu). tRNA(Glu) + L-Glutamate + ATP <=> L-Glutamyl-tRNA(Glu) + Diphosphate + AMP (R05578, EC 6.1.1.17). Catalysed by glutamyl-tRNA synthetase: EARS2 (308253234); bifunctional glutamyl/prolyl-tRNA synthetase: EPRS1 (308238876).
  Porphobilinogen <=> Hydroxymethylbilane. 4 Porphobilinogen + H2O <=> Hydroxymethylbilane + 4 Ammonia (R00084, EC 2.5.1.61). Catalysed by hydroxymethylbilane synthase: HMBS (308234537).
  Hydroxymethylbilane <=> Uroporphyrinogen III. Hydroxymethylbilane <=> Uroporphyrinogen III + H2O (R03165, EC 4.2.1.75). Catalysed by uroporphyrinogen-III synthase: UROS (308257648).
  Isocitrate <=> 2-Oxoglutarate. Isocitrate + NAD+ <=> 2-Oxoglutarate + CO2 + NADH + H+ (R00709, EC 1.1.1.41). Catalysed by isocitrate dehydrogenase (NAD+): IDH3A (308239159), IDH3G (308240376), IDH3B (308256941).
  D-Ribose 5-phosphate <=> 5-Phospho-alpha-D-ribose 1-diphosphate. ATP + D-Ribose 5-phosphate <=> AMP + 5-Phospho-alpha-D-ribose 1-diphosphate (R01049, EC 2.7.6.1). Catalysed by ribose-phosphate pyrophosphokinase: PRPS1 (308239653), PRPS2 (308240529), AC0HY7_017816 (308250983), AC0HY7_024272 (308257439).
  L-Pipecolate <=> (S)-2,3,4,5-Tetrahydropyridine-2-carboxylate. L-Pipecolate + Oxygen <=> (S)-2,3,4,5-Tetrahydropyridine-2-carboxylate + Hydrogen peroxide (R02204, EC 1.5.3.7). Catalysed by sarcosine oxidase / L-pipecolate oxidase: PIPOX (308253902).
  2-Phospho-D-glycerate <=> 3-Phospho-D-glycerate (R01518, EC 5.4.2.11). Catalysed by 2,3-bisphosphoglycerate-dependent phosphoglycerate mutase: AC0HY7_000725 (308233892), PGAM2 (308247574), AC0HY7_020361 (308253528), PGAM1 (308257554); bisphosphoglycerate/phosphoglycerate mutase: BPGM (308246986).
  4-Maleylacetoacetate <=> 4-Fumarylacetoacetate (R03181, EC 5.2.1.2). Catalysed by maleylacetoacetate isomerase: GSTZ1 (308253539).
  3-Fumarylpyruvate <=> Fumarate + Pyruvate. 3-Fumarylpyruvate + H2O <=> Fumarate + Pyruvate (R01085, EC 3.7.1.5). Catalysed by acylpyruvate hydrolase: FAHD1 (308255334).
  Gentisate aldehyde <=> 2,5-Dihydroxybenzoate. 2,5-Dihydroxybenzoate + Hydrogen peroxide <=> Gentisate aldehyde + Oxygen + H2O (R02657, EC 1.2.3.1). Catalysed by aldehyde oxidase: AC0HY7_014941 (308248108), AC0HY7_014942 (308248109), AC0HY7_015387 (308248554), AOX1 (308249127).
  S-(Hydroxymethyl)glutathione <=> S-Formylglutathione. S-(Hydroxymethyl)glutathione + NAD+ <=> S-Formylglutathione + NADH + H+ (R06983, EC 1.1.1.284). Catalysed by S-(hydroxymethyl)glutathione dehydrogenase / alcohol dehydrogenase: AC0HY7_010319 (308243486).
  5-Methyltetrahydrofolate <=> 5,10-Methylenetetrahydrofolate. 5-Methyltetrahydrofolate + NADP+ <=> 5,10-Methylenetetrahydrofolate + NADPH + H+ (R01224, EC 1.5.1.53). Catalysed by methylenetetrahydrofolate reductase (NADPH): MTHFR (308241660).
  D-Gluconic acid <=> 6-Phospho-D-gluconate. ATP + D-Gluconic acid <=> ADP + 6-Phospho-D-gluconate (R01737, EC 2.7.1.12). Catalysed by gluconokinase: IDNK (308247786).
  Xanthine <=> Urate. Xanthine + NAD+ + H2O <=> Urate + NADH + H+ (R02103, EC 1.17.1.4). Catalysed by xanthine dehydrogenase/oxidase: XDH (308257327).
  Allantoate <=> (S)-Ureidoglycolate + Urea. Allantoate + H2O <=> (S)-Ureidoglycolate + Urea (R02422, EC 3.5.3.4). Catalysed by allantoicase: ALLC (308256418).
  3'-Phosphoadenylyl sulfate <=> Adenylyl sulfate. 3'-Phosphoadenylyl sulfate + H2O <=> Adenylyl sulfate + Orthophosphate (R00508, EC 3.1.3.7). Catalysed by 3'(2'), 5'-bisphosphate nucleotidase: BPNT1 (308238675); Golgi-resident PAP phosphatase: BPNT2 (308236479).
  UDP-glucose <=> UDP-glucuronate. UDP-glucose + H2O + 2 NAD+ <=> UDP-glucuronate + 2 NADH + 2 H+ (R00286, EC 1.1.1.22). Catalysed by UDPglucose 6-dehydrogenase: UGDH (308254868).
  O-Phospho-L-serine <=> L-Serine. O-Phospho-L-serine + H2O <=> L-Serine + Orthophosphate (R00582, EC 3.1.3.3). Catalysed by phosphoserine phosphatase: PSPH (308254513).
  Ethanol <=> Acetaldehyde. Ethanol + NADP+ <=> Acetaldehyde + NADPH + H+ (R00746, EC 1.1.1.2). Catalysed by alcohol dehydrogenase (NADP+): AKR1A1 (308242281).
  Ethanol <=> Acetaldehyde. Ethanol + NAD+ <=> Acetaldehyde + NADH + H+ (R00754, EC 1.1.1.1). Catalysed by S-(hydroxymethyl)glutathione dehydrogenase / alcohol dehydrogenase: AC0HY7_010319.
  D-Fructose 1-phosphate <=> Glycerone phosphate. D-Fructose 1-phosphate <=> Glycerone phosphate + D-Glyceraldehyde (R02568, EC 4.1.2.13). Catalysed by fructose-bisphosphate aldolase, class I: ALDOB, ALDOA, ALDOC.
  alpha-D-Glucose <=> beta-D-Glucose (R01602, EC 5.1.3.3). Catalysed by aldose 1-epimerase: GALM (308256470).
  D-Glucono-1,5-lactone <=> D-Gluconic acid. D-Glucono-1,5-lactone + H2O <=> D-Gluconic acid (R01519, EC 3.1.1.17). Catalysed by gluconolactonase: RGN (308240558).
  beta-D-Glucose <=> beta-D-Glucose 6-phosphate. ATP + beta-D-Glucose <=> ADP + beta-D-Glucose 6-phosphate (R01600, EC 2.7.1.1). Catalysed by hexokinase: HK3 (308249861), HK2 (308256412), HK1 (308257881), HKDC1 (308257882).
  alpha-D-Glucose <=> alpha-D-Glucose 6-phosphate. ATP + alpha-D-Glucose <=> ADP + alpha-D-Glucose 6-phosphate (R01786, EC 2.7.1.1). Catalysed by hexokinase: HK3, HK2, HK1, HKDC1.
  D-Glucose 1-phosphate <=> alpha-D-Glucose 6-phosphate (R00959, EC 5.4.2.2). Catalysed by phosphoglucomutase: PGM1 (308242480).
  Benzoyl phosphate <=> Benzoate. Benzoyl phosphate + H2O <=> Benzoate + Orthophosphate (R01421, EC 3.6.1.7). Catalysed by acylphosphatase: ACYP2 (308255796).
  Pyridoxal <=> 4-Pyridoxate. Pyridoxal + Oxygen + H2O <=> 4-Pyridoxate + Hydrogen peroxide (R01709, EC 1.2.3.1). Catalysed by aldehyde oxidase: AC0HY7_014941, AC0HY7_014942, AC0HY7_015387, AOX1.
  (S)-Lactate <=> Pyruvate. (S)-Lactate + NAD+ <=> Pyruvate + NADH + H+ (R00703, EC 1.1.1.27). Catalysed by L-lactate dehydrogenase: LDHA (308234344), AC0HY7_001179 (308234346), AC0HY7_008640 (308241807), LDHB (308245433).
  epsilon-Caprolactone <=> 6-Hydroxyhexanoic acid. epsilon-Caprolactone + H2O <=> 6-Hydroxyhexanoic acid (R03751, EC 3.1.1.17). Catalysed by gluconolactonase: RGN.
  6-Hydroxyhexanoic acid <=> Adipate semialdehyde. 6-Hydroxyhexanoic acid + NADP+ <=> Adipate semialdehyde + NADPH + H+ (R05231, EC 1.1.1.2). Catalysed by alcohol dehydrogenase (NADP+): AKR1A1.
  trans-3-Chloro-2-propene-1-ol <=> trans-3-Chloroallyl aldehyde. trans-3-Chloro-2-propene-1-ol + NAD+ <=> trans-3-Chloroallyl aldehyde + NADH + H+ (R05233, EC 1.1.1.1). Catalysed by S-(hydroxymethyl)glutathione dehydrogenase / alcohol dehydrogenase: AC0HY7_010319.
  cis-3-Chloro-2-propene-1-ol <=> cis-3-Chloroallyl aldehyde. cis-3-Chloro-2-propene-1-ol + NAD+ <=> cis-3-Chloroallyl aldehyde + NADH + H+ (R05234, EC 1.1.1.1). Catalysed by S-(hydroxymethyl)glutathione dehydrogenase / alcohol dehydrogenase: AC0HY7_010319.
  1-Hydroxymethylnaphthalene <=> 1-Naphthaldehyde. 1-Hydroxymethylnaphthalene + NAD+ <=> 1-Naphthaldehyde + NADH + H+ (R06917, EC 1.1.1.1). Catalysed by S-(hydroxymethyl)glutathione dehydrogenase / alcohol dehydrogenase: AC0HY7_010319.
  (2-Naphthyl)methanol <=> 2-Naphthaldehyde. (2-Naphthyl)methanol + NAD+ <=> 2-Naphthaldehyde + NADH + H+ (R06927, EC 1.1.1.1). Catalysed by S-(hydroxymethyl)glutathione dehydrogenase / alcohol dehydrogenase: AC0HY7_010319.
  2,4-Diamino-6-nitrotoluene <=> 4-Acetamido-2-amino-6-nitrotoluene. 2,4-Diamino-6-nitrotoluene + Acetyl-CoA <=> 4-Acetamido-2-amino-6-nitrotoluene + CoA (R08036, EC 2.3.1.5). Catalysed by arylamine N-acetyltransferase: AC0HY7_011492 (308244659).

[Other genes on the map]
  AMACR (308255293): alpha-methylacyl-CoA racemase [K01796; EC 5.1.99.4]

[Modules complete in this genome]
  Pentose phosphate pathway, non-oxidative phase, fructose-6P => ribose-5P (M00007)
